Pathway: Glycerolipid metabolism - Ruegeria sp. YS9
KEGG pathway ruy00561
Organism: Ruegeria sp. YS9 (Prokaryotes > Bacteria > Alphaproteobacteria > Ruegeria)
Genes are placed on KEGG's reference pathway by orthology. The organism may not use every step.
Only part of this genome's gene assignments is listed here.
Class: Metabolism > Lipid metabolism

[Reactions]
- Glycerol => sn-Glycerol 3-phosphate. ATP + Glycerol <=> ADP + sn-Glycerol 3-phosphate (R00847, EC 2.7.1.30). Catalysed by glycerol kinase: glpK (NOR97_14515).
- Acyl phosphate + sn-Glycerol 3-phosphate => 1-Acyl-sn-glycerol 3-phosphate. Acyl phosphate + sn-Glycerol 3-phosphate <=> 1-Acyl-sn-glycerol 3-phosphate + Orthophosphate (R12241, EC 2.3.1.275). Catalysed by acyl phosphate:glycerol-3-phosphate acyltransferase: plsY (NOR97_00615).
- D-Glyceraldehyde <=> D-Glycerate. D-Glyceraldehyde + NAD+ + H2O <=> D-Glycerate + NADH + H+ (R01752, EC 1.2.1.3). Catalysed by aldehyde dehydrogenase (NAD+): NOR97_14035, NOR97_14205, NOR97_14475.
- D-Glycerate => 2-Phospho-D-glycerate. D-Glycerate + ATP <=> 2-Phospho-D-glycerate + ADP (R08572, EC 2.7.1.165). Catalysed by glycerate 2-kinase: NOR97_11355.
- Acyl-[acyl-carrier protein] => Acyl phosphate. Acyl-[acyl-carrier protein] + Orthophosphate <=> Acyl phosphate + Acyl-carrier protein (R12240, EC 2.3.1.274). Catalysed by phosphate acyltransferase: plsX (NOR97_08990).
